Vitamin B6 metabolism in Methanobrevibacter smithii 1 (metagenomic species pangenome msp_0585)
Subsystem of Gut microbiome atlas model msp_0585, a genome-scale metabolic model of Methanobrevibacter smithii 1 (metagenomic species pangenome msp_0585). It holds 6 reactions.
The model file names no subsystems; reactions are grouped by the subsystem or pathway that their identifiers have in BiGG, VMH, KEGG or MetaCyc, so a group may be only a fragment of its pathway.

1. Pyridoxine:NADP+ 4-oxidoreductase (rxn01249), EC 1.1.1.65
   NADPH + H+ + Pyridoxal -> NADP + Pyridoxol  (cytosol)

2. O-Phospho-4-hydroxy-L-threonine:2-oxoglutarate aminotransferase (rxn03445), EC 2.6.1.52
   2-Oxoglutarate + 4-(Phosphonooxy)-threonine <-> L-Glutamate + 2-Oxo-3-hydroxy-4-phosphobutanoate  (cytosol)

3. O-Phospho-4-hydroxy-L-threonine phospho-lyase (adding water) (rxn03446), EC 4.2.3.1
   H2O + 4-(Phosphonooxy)-threonine -> Phosphate + H+ + 4-Hydroxy-L-threonine  (cytosol)

4. NAD-dependent threonine 4-phosphate dehydrogenase (rxn03951), EC 1.1.1.262
   NAD + 4-(Phosphonooxy)-threonine <-> NADH + H+ + 2-Amino-3-oxo-4-phosphonooxybutyrate  (cytosol)

5. rxn05116
   H+ + 2-Amino-3-oxo-4-phosphonooxybutyrate -> CO2 + 3-Amino-2-oxopropyl phosphate  (cytosol)

6. rxn05144
   L-Glutamine + Glyceraldehyde3-phosphate + D-Ribulose5-phosphate -> 3 H2O + Phosphate + Pyridoxal phosphate + L-Glutamate + 2 H+  (cytosol)